Phospholipid Biosynthesis CL(15:0cycw5/18:1(9Z)/19:0cycw7/19:0cycw7) (SMP0001197, PW001181)

Organism: Escherichia coli
Category: Metabolite Pathway / Metabolic

Description
Phospholipids are membrane components in E. coli. The major phospholipids of E. coli are phosphatidylethanolamine, phosphatidylglycerol, and cardiolipin. All phospholipids contain sn-glycerol-3-phosphate esterified with fatty acids at the sn-1 and sn-2 positions. The reaction starts from a glycerone phosphate (dihydroxyacetone phosphate) produced in glycolysis. The glycerone phosphate is transformed into an sn-glycerol 3-phosphate (glycerol 3 phosphate) by NADPH-driven glycerol-3-phosphate dehydrogenase. sn-Glycerol 3-phosphate is transformed to a 1-acyl-sn-glycerol 3-phosphate (lysophosphatidic acid). This can be achieved by an sn-glycerol-3-phosphate acyltransferase that interacts either with a long-chain acyl-CoA or with an acyl-[acp]. The 1-acyl-sn-glycerol 3-phosphate is transformed into a 1,2-diacyl-sn-glycerol 3-phosphate (phosphatidic acid) through a 1-acylglycerol-3-phosphate O-acyltransferase. This compound is then converted into a CPD-diacylglycerol through a CTP phosphatidate cytididyltransferase. CPD-diacylglycerol can be transformed either into an L-1-phosphatidylserine or an L-1-phosphatidylglycerol-phosphate through a phosphatidylserine synthase or a phosphatidylglycerophosphate synthase, respectively. The L-1-phosphatidylserine transforms into L-1-phosphatidylethanolamine through a phosphatidylserine decarboxylase. On the other hand, L-1-phosphatidylglycerol-phosphate gets transformed into an L-1-phosphatidyl-glycerol through a phosphatidylglycerophosphatase. These 2 products combine to produce a cardiolipin and an ethanolamine. The L-1 phosphatidyl-glycerol can also interact with cardiolipin synthase resulting in a glycerol and a cardiolipin.

Reactions
1. Dihydroxyacetone phosphate + Hydrogen Ion + NADPH => NADP + Glycerol 3-phosphate; catalysed by glycerol-3-phosphate dehydrogenase (aerobic) (gpsA); EC 1.1.1.94
2. Acyl carrier protein (acpP) + Glycerol 3-phosphate => Acyl carrier protein (acpP) + LPA(18:1(9Z)/0:0); catalysed by Glycerol-3-phosphate acyltransferase (plsB)
3. LPA(18:1(9Z)/0:0) + Stearoyl-CoA => Coenzyme A + DG(19:1(9Z)/18:1(9Z)/0:0); catalysed by 1-acyl-sn-glycerol-3-phosphate acyltransferase (plsC)
4. Cytidine triphosphate + Hydrogen Ion + DG(19:1(9Z)/18:1(9Z)/0:0) => CDP-DG(19:1(9Z)/18:1(9Z)) + Pyrophosphate; catalysed by Phosphatidate cytidylyltransferase (cdsA)
5. CDP-DG(19:1(9Z)/18:1(9Z)) + Glycerol 3-phosphate => Cytidine monophosphate + Hydrogen Ion + PGP(18:1(9Z)/18:1(9Z)); catalysed by CDP-diacylglycerol--glycerol-3-phosphate 3-phosphatidyltransferase (pgsA)
6. CDP-DG(19:1(9Z)/18:1(9Z)) + L-Serine => Cytidine monophosphate + Hydrogen Ion + PS(19:iso/18:1(9Z)); catalysed by CDP-diacylglycerol--serine O-phosphatidyltransferase (pssA)
7. Acyl carrier protein (acpP) + LPA(18:1(9Z)/0:0) => Acyl carrier protein (acpP) + DG(19:1(9Z)/18:1(9Z)/0:0); catalysed by 1-acyl-sn-glycerol-3-phosphate acyltransferase (plsC)
8. Octadecenoyl-CoA (N-C18:1CoA) + Glycerol 3-phosphate => Coenzyme A + LPA(18:1(9Z)/0:0); catalysed by Glycerol-3-phosphate acyltransferase (plsB)
9. PG(19:0cycv8c/19:iso) + PE(15:0/18:1(9Z)) => Ethanolamine + CL(15:0cyclo/18:1(9Z)/19:0cycv8c/19:0cycv8c); catalysed by cardiolipin synthase c (clsC)

Linked pathways
glycolysis and pyruvate dehydrogenase (SMP00807)

Proteins
1-acyl-sn-glycerol-3-phosphate acyltransferase (plsC, P26647); Glycerol-3-phosphate dehydrogenase [NAD(P)+] (gpsA, P0A6S7); CDP-diacylglycerol--serine O-phosphatidyltransferase (pssA, P23830); Acyl carrier protein (acpP, P0A6A8); Glycerol-3-phosphate acyltransferase (plsB, P0A7A7); CDP-diacylglycerol--glycerol-3-phosphate 3-phosphatidyltransferase (pgsA, P0ABF8); cardiolipin synthase c (clsC, P75919); Phosphatidate cytidylyltransferase (cdsA, P0ABG1)

Metabolites
CDP-DG(19:1(9Z)/18:1(9Z)); CL(15:0cyclo/18:1(9Z)/19:0cycv8c/19:0cycv8c); Coenzyme A; Cytidine monophosphate; Cytidine triphosphate; DG(19:1(9Z)/18:1(9Z)/0:0); Dihydroxyacetone phosphate; Ethanolamine; Glycerol 3-phosphate; Hydrogen Ion; L-Serine; LPA(18:1(9Z)/0:0); NADP; NADPH; Octadecenoyl-CoA (N-C18:1CoA); PE(15:0/18:1(9Z)); PG(19:0cycv8c/19:iso); PGP(18:1(9Z)/18:1(9Z)); PS(19:iso/18:1(9Z)); Pyrophosphate; Stearoyl-CoA

References
PMID 26443744, PMID 8041620, PMID 9278503, PMID 16738553, PMID 10074094, PMID 6251087, PMID 6997313, PMID 1557036, PMID 2995358, PMID 2002065, PMID 9205837, PMID 3042771, PMID 7610040, PMID 3003065, PMID 8195097, PMID 9097040, PMID 2846511, PMID 8940025